Inorganic Ion Transport and Metabolism in an organism or community that the file does not name
Subsystem of 4F10 (sirno/niche_expansion_data), a genome-scale metabolic model of an organism or community that the file does not name. It holds 37 reactions and 35 genes.
The model file names no subsystems; reactions are grouped by the subsystem or pathway that their identifiers have in BiGG, VMH, KEGG or MetaCyc, so a group may be only a fragment of its pathway.

reaction | equation | compartment | EC | gene rule | PMID
Arsenate reductase | Arsenate + 2 Reduced glutathione => Arsenite + Oxidized glutathione + H2O | cytosol | 1.20.4.1 | SEED_fig_6666666_336700_peg_2811 | -
Calcium (Ca+2) transport out via proton antiport (periplasm) | Calcium [cytosol] + H+ [periplasm] => H+ [cytosol] + Calcium [periplasm] | several | - | SEED_fig_6666666_336700_peg_2675 | -
Calcium / sodium antiporter (1:1) | Calcium [cytosol] + Sodium [periplasm] <=> Sodium [cytosol] + Calcium [periplasm] | several | - | SEED_fig_6666666_336700_peg_615 | -
Cadmium (+2) transport in via permease (no H+) | Cadmium [periplasm] => Cadmium [cytosol] | several | - | - | -
Chloride transport out via proton antiport (2:1) (periplasm) | H+ [cytosol] + 2 Chloride [periplasm] => 2 Chloride [cytosol] + H+ [periplasm] | several | - | - | -
Cobalt II transport via ABC system periplasm I | ATP [cytosol] + H2O [cytosol] + Co2+ [periplasm] => ADP [cytosol] + Co2+ [cytosol] + H+ [cytosol] + Phosphate [cytosol] | several | - | SEED_fig_6666666_336700_peg_2353 | -
Cuprous Oxidase (Cu+1) | 4 Cu+ + 4 H+ + O2 => 4 Cu2+ + 2 H2O | periplasm | 1.16.3 | SEED_fig_6666666_336700_peg_591 | -
FMNH2-dependent monooxygenase | Reduced FMN + Isethionic acid + O2 => FMN + Glycolaldehyde + H+ + H2O + Sulfite | cytosol | 1.14.14.5 | - | -
FMNH2-dependent monooxygenase (methanesulfonate) | Reduced FMN + Methanesulfonate + O2 => Formaldehyde + FMN + H+ + H2O + Sulfite | cytosol | 1.14.14.5 | - | -
FMNH2-dependent monooxygenase (ethanesulfonate) | Ethanesulfonate + Reduced FMN + O2 => Acetaldehyde + FMN + H+ + H2O + Sulfite | cytosol | - | - | -
FMNH2-dependent monooxygenase (butanesulfonate) | Butanesulfonate + Reduced FMN + O2 => Butanal + FMN + H+ + H2O + Sulfite | cytosol | 1.14.14.5 | - | -
Iron (II) transport via ABC system (periplasm) | ATP [cytosol] + H2O [cytosol] + Fe2+ [periplasm] => ADP [cytosol] + Fe2+ [cytosol] + H+ [cytosol] + Phosphate [cytosol] | several | - | SEED_fig_6666666_336700_peg_1116 | -
Iron transport from ferric-dicitrate via ABC system (periplasm) | ATP [cytosol] + H2O [cytosol] + Fe(III)dicitrate [periplasm] => ADP [cytosol] + 2 Citrate [cytosol] + Fe3+ [cytosol] + H+ [cytosol] + Phosphate [cytosol] | several | - | SEED_fig_6666666_336700_peg_4075 | -
Fe-enterobactin transport via ABC system (periplasm) | ATP [cytosol] + H2O [cytosol] + Fe-enterobactin [periplasm] => ADP [cytosol] + Fe-enterobactin [cytosol] + H+ [cytosol] + Phosphate [cytosol] | several | 3.6.3.34 | - | -
Fe-enterobactin reduction (Fe(III)-unloading) | 2 Fe-enterobactin + Reduced riboflavin => 2 Enterochelin + 2 Fe2+ + 2 H+ + Riboflavin | cytosol | - | - | -
Enterochelin Esterase | Enterochelin + 3 H2O => 3 2,3-dihydroxybenzoylserine + 3 H+ | cytosol | 3.1.1 | - | -
Enterochelin transport (secretion periplasm) | Enterochelin [periplasm] + H+ [periplasm] => H+ [cytosol] + Enterochelin [extracellular space] | several | - | - | -
Ferroxidase | 4 Fe2+ + 4 H+ + O2 => 4 Fe3+ + 2 H2O | periplasm | 1.16.3.1 | SEED_fig_6666666_336700_peg_591 | -
Iron (III) transport via ABC system (periplasm to cytoplasm) | ATP [cytosol] + H2O [cytosol] + Fe3+ [periplasm] => ADP [cytosol] + Fe3+ [cytosol] + H+ [cytosol] + Phosphate [cytosol] | several | 3.6.3.30 | (SEED_fig_6666666_336700_peg_1727 and SEED_fig_6666666_336700_peg_2195) or (SEED_fig_6666666_336700_peg_1193 and SEED_fig_6666666_336700_peg_1727 and SEED_fig_6666666_336700_peg_2195) | -
Manganese Mn2 transport via ABC system periplasm | ATP [cytosol] + H2O [cytosol] + Mn2+ [periplasm] => ADP [cytosol] + H+ [cytosol] + Mn2+ [cytosol] + Phosphate [cytosol] | several | 3.6.3.35 | SEED_fig_6666666_336700_peg_2353 | -
Molybdate transport via ABC system (periplasm) | ATP [cytosol] + H2O [cytosol] + Molybdate [periplasm] => ADP [cytosol] + H+ [cytosol] + Molybdate [cytosol] + Phosphate [cytosol] | several | 3.6.3.29 | SEED_fig_6666666_336700_peg_3157 or (SEED_fig_6666666_336700_peg_2773 and SEED_fig_6666666_336700_peg_2774) or (SEED_fig_6666666_336700_peg_2772 and SEED_fig_6666666_336700_peg_2773 and SEED_fig_6666666_336700_peg_2774) | -
Nitrious oxide transport (diffusion) | Nitrous oxide [periplasm] <=> Nitrous oxide [cytosol] | several | - | none (spontaneous) | -
Sodium proton antiporter (H:NA is 2) (periplasm) | Sodium [cytosol] + 2 H+ [periplasm] => 2 H+ [cytosol] + Sodium [periplasm] | several | - | SEED_fig_6666666_336700_peg_2971 or SEED_fig_6666666_336700_peg_772 | -
Sodium transport out via proton antiport (cytoplasm to periplasm) | Sodium [cytosol] + H+ [periplasm] => H+ [cytosol] + Sodium [periplasm] | several | - | SEED_fig_6666666_336700_peg_1199 or SEED_fig_6666666_336700_peg_1648 or SEED_fig_6666666_336700_peg_2675 or SEED_fig_6666666_336700_peg_2981 | -
Ammonia reversible transport (periplasm) | Ammonium [periplasm] <=> Ammonium [cytosol] | several | - | SEED_fig_6666666_336700_peg_872 (can also be spontaneous) | -
Nickel transport via ABC system (uptake, periplasm) | ATP [cytosol] + H2O [cytosol] + Nickel [periplasm] => ADP [cytosol] + H+ [cytosol] + Nickel [cytosol] + Phosphate [cytosol] | several | 3.6.3.24 | SEED_fig_6666666_336700_peg_166 or SEED_fig_6666666_336700_peg_2353 or SEED_fig_6666666_336700_peg_2818 or (SEED_fig_6666666_336700_peg_2818 and SEED_fig_6666666_336700_peg_4043) or (SEED_fig_6666666_336700_peg_2818 and SEED_fig_6666666_336700_peg_923) or (SEED_fig_6666666_336700_peg_3172 and SEED_fig_6666666_336700_peg_923) | -
NO transport (diffusion) | Nitric oxide [periplasm] <=> Nitric oxide [cytosol] | several | - | none (spontaneous) | -
O2 transport via diffusion (periplasm) | O2 [periplasm] <=> O2 [cytosol] | several | - | none (spontaneous) | -
Phosphate transport via ABC system (uptake, periplasm) | ATP [cytosol] + H2O [cytosol] + Phosphate [periplasm] => ADP [cytosol] + H+ [cytosol] + 2 Phosphate [cytosol] | several | 3.6.3.27 | SEED_fig_6666666_336700_peg_1130 | -
Salmochelin S4 Fe III transport via ABC system periplasm | ATP [cytosol] + H2O [cytosol] + Salmochelin-S4-Fe-III [periplasm] => ADP [cytosol] + H+ [cytosol] + Phosphate [cytosol] + Salmochelin-S4-Fe-III [cytosol] | several | - | SEED_fig_6666666_336700_peg_28 | -
Salmochelin S4 Fe III reduction Fe III unloading | Reduced riboflavin + 2 Salmochelin-S4-Fe-III => 2 Fe2+ + 2 H+ + Riboflavin + 2 Salmochelin-S4 | cytosol | - | - | -
Salmochelin S4 transport secretion periplasm | H+ [periplasm] + Salmochelin-S4 [periplasm] => H+ [cytosol] + Salmochelin-S4 [extracellular space] | several | - | - | -
Sulfate transport via ABC system (periplasm) | ATP [cytosol] + H2O [cytosol] + Sulfate [periplasm] => ADP [cytosol] + H+ [cytosol] + Phosphate [cytosol] + Sulfate [cytosol] | several | 3.6.3.25 | SEED_fig_6666666_336700_peg_3157 or (SEED_fig_6666666_336700_peg_2773 and SEED_fig_6666666_336700_peg_2774) or (SEED_fig_6666666_336700_peg_2772 and SEED_fig_6666666_336700_peg_2773 and SEED_fig_6666666_336700_peg_2774) | -
Thiosulfate transport via ABC system (periplasm) | ATP [cytosol] + H2O [cytosol] + Thiosulfate [periplasm] => ADP [cytosol] + H+ [cytosol] + Phosphate [cytosol] + Thiosulfate [cytosol] | several | 3.6.3.25 | SEED_fig_6666666_336700_peg_3157 | -
Zinc (Zn+2) transport via ABC system (periplasm) | ATP [cytosol] + H2O [cytosol] + Zinc [periplasm] => ADP [cytosol] + H+ [cytosol] + Phosphate [cytosol] + Zinc [cytosol] | several | 3.6.3.5 | SEED_fig_6666666_336700_peg_2353 or SEED_fig_6666666_336700_peg_4039 or SEED_fig_6666666_336700_peg_611 or (SEED_fig_6666666_336700_peg_4039 and SEED_fig_6666666_336700_peg_4041) or (SEED_fig_6666666_336700_peg_4038 and SEED_fig_6666666_336700_peg_4039 and SEED_fig_6666666_336700_peg_4041) | -
Potassium transport in via proton symport (periplasm) | H+ [periplasm] + Potassium [periplasm] => H+ [cytosol] + Potassium [cytosol] | several | - | SEED_fig_6666666_336700_peg_3364 or SEED_fig_6666666_336700_peg_426 or SEED_fig_6666666_336700_peg_883 or (SEED_fig_6666666_336700_peg_3364 and SEED_fig_6666666_336700_peg_883) | -
Potassium transport out via proton antiport (periplasm) | Potassium [cytosol] + H+ [periplasm] => H+ [cytosol] + Potassium [periplasm] | several | - | SEED_fig_6666666_336700_peg_1648 or SEED_fig_6666666_336700_peg_2021 or SEED_fig_6666666_336700_peg_2675 or SEED_fig_6666666_336700_peg_2981 | -